# Degradation of aromatic compounds - Clostridium botulinum B1 Okra
KEGG pathway cbb01220
Organism: Clostridium botulinum B1 Okra (Prokaryotes > Bacteria > Clostridia > Clostridium)
Derived from the reference map by orthology, which does not show that the pathway is active here.
Class: Pathway map

[Reactions]
* Acetaldehyde => Acetyl-CoA. Acetaldehyde + CoA + NAD+ <=> Acetyl-CoA + NADH + H+ (R00228, EC 1.2.1.10). Catalysed by acetaldehyde dehydrogenase / alcohol dehydrogenase: adhE (CLD_0407).
* 1-Hydroxymethylnaphthalene => 1-Naphthaldehyde. 1-Hydroxymethylnaphthalene + NAD+ <=> 1-Naphthaldehyde + NADH + H+ (R06917, EC 1.1.1.1). Catalysed by acetaldehyde dehydrogenase / alcohol dehydrogenase: adhE.
* (2-Naphthyl)methanol => 2-Naphthaldehyde. (2-Naphthyl)methanol + NAD+ <=> 2-Naphthaldehyde + NADH + H+ (R06927, EC 1.1.1.1). Catalysed by acetaldehyde dehydrogenase / alcohol dehydrogenase: adhE.
